A KEGG organism pathway
Organism: Staphylococcus aureus subsp. aureus ST398 (MRSA) (Prokaryotes > Bacteria > Bacilli > Staphylococcus)
The steps and any description are KEGG's general ones. This genome's genes are matched to them by orthology.

## Reaction sequence 1 (genes listed for only part of it)
(1) Pyruvate => (R)-2-Methylmalate. Reaction R07399. No gene is listed for this step.
(2) (R)-2-Methylmalate <=> 2-Methylmaleate. (R)-2-Methylmalate <=> 2-Methylmaleate + H2O (R03896, EC 4.2.1.35). Catalysed by 3-isopropylmalate/(R)-2-methylmalate dehydratase large subunit: leuC (SAPIG2098); 3-isopropylmalate/(R)-2-methylmalate dehydratase small subunit: leuD (SAPIG2099).
(3) 2-Methylmaleate <=> D-erythro-3-Methylmalate. 2-Methylmaleate + H2O <=> D-erythro-3-Methylmalate (R03898, EC 4.2.1.35). Catalysed by 3-isopropylmalate/(R)-2-methylmalate dehydratase large subunit: leuC; 3-isopropylmalate/(R)-2-methylmalate dehydratase small subunit: leuD.
(4) D-erythro-3-Methylmalate <=> 2-Oxobutanoate. 2-Oxobutanoate + CO2 + NADH + H+ <=> D-erythro-3-Methylmalate + NAD+ (R00994, EC 1.1.1.85). Catalysed by 3-isopropylmalate dehydrogenase: leuB (SAPIG2097).

## Further reactions
  Pyruvate => (S)-2-Acetolactate. (S)-2-Acetolactate + CO2 <=> 2 Pyruvate (R00226, EC 2.2.1.6). Catalysed by acetolactate synthase I/II/III large subunit: ilvB (SAPIG2093), alsS (SAPIG2268); acetolactate synthase I/III small subunit: SAPIG2094.
  (S)-2-Acetolactate => (R)-Acetoin. (S)-2-Acetolactate <=> (R)-Acetoin + CO2 (R02948, EC 4.1.1.5). Catalysed by acetolactate decarboxylase: budA (SAPIG2267), budA (SAPIG2649).
  Itaconate <=> Itaconyl-CoA. ATP + Itaconate + CoA <=> ADP + Orthophosphate + Itaconyl-CoA (R02404, EC 6.2.1.5). Catalysed by succinyl-CoA synthetase alpha subunit: sucD (SAPIG1246); succinyl-CoA synthetase beta subunit: SAPIG1245.

This pathway is C5-Branched dibasic acid metabolism - Staphylococcus aureus subsp. aureus ST398 (MRSA).
KEGG pathway sug00660
Class: Metabolism > Carbohydrate metabolism
